rc_C_griseus (natJimenez/eukaryo_methods): Steroid biosynthesis
Organism: an organism or community that the file does not name
28 reactions and 23 genes.
The model file names no subsystems; reactions are grouped by the subsystem or pathway that their identifiers have in BiGG, VMH, KEGG or MetaCyc, so a group may be only a fragment of its pathway.

1. vitamin D 25-hydroxylase (RXN_9829), EC 1.14.14.24
   oxygen + Red-NADPH-Hemoprotein-Reductases + vitamin D3 -> calcidiol + Ox-NADPH-Hemoprotein-Reductases + H2O  (system)
   Genes: EGV99309.1 or EGW07350.1

2. 25-hydroxyvitamin D3 1alpha-hydroxylase (CALCIDIOL_1_MONOOXYGENASE_RXN), EC 1.14.15.18
   calcidiol + oxygen + 2 H+ + 2 Reduced-adrenal-ferredoxins -> calcitriol + 2 Oxidized-adrenal-ferredoxins + H2O  (system)
   Genes: EGW02290.1

3. 1,25-dihydroxyvitamin D(3) 24-hydroxylase;calcitriol 24-hydroxylase (RXN_MNXM732162), EC 1.14.15.16
   calcitriol + oxygen + 2 H+ + 2 Reduced-adrenal-ferredoxins -> calcitetrol + 2 Oxidized-adrenal-ferredoxins + H2O  (system)
   Genes: EGW03737.1 or EGW03738.1

4. calcidiol 24-hydroxylase;1,25-dihydroxyvitamin D(3) 24-hydroxylase (RXN_MNXM511), EC 1.14.15.16
   calcidiol + oxygen + 2 H+ + 2 Reduced-adrenal-ferredoxins -> secalciferol + 2 Oxidized-adrenal-ferredoxins + H2O  (system)
   Genes: EGW03737.1 or EGW03738.1

5. 4alpha-methyl-5alpha-ergosta-8,24-dien-3beta-ol isomerase;4alpha-methyl-5alpha-ergosta-8,14,24(28)-dien-3beta-ol Delta8-Delta7-sterol isomerase (RXN_4161), EC 5.3.3.5
   24-methylidenelophenol <-> 4alpha-methyl-5alpha-ergosta-8,24-dien-3beta-ol  (system)
   Genes: EGW04615.1
   Evidence: PMID 9862498

6. 5alpha-cholest-7-en-3beta-ol,NAD(P)H:oxygen 5-oxidoreductase;lathosterol 5(6)-desaturase (1.14.21.6_RXN), EC 1.14.19.20
   lathosterol + 2 FERROCYTOCHROME-B5 + oxygen + 2 H+ -> 7-dehydrocholesterol + 2 FERRICYTOCHROME-B5 + 2 H2O  (system)
   Genes: EGW10638.1

7. cholesterol:NADP+ Delta7 -oxidoreductase;7-dehydrocholesterol reductase (RXN66_323), EC 1.3.1.21
   7-dehydrocholesterol + NADPH + H+ -> cholesterol + NADP+  (system)
   Genes: EGW01927.1

8. acyl-CoA:cholesterol acyltransferase;acyl-CoA:cholesterol O-acyltransferase (STEROL_O_ACYLTRANSFERASE_RXN), EC 2.3.1.26
   cholesterol + Long-Chain-Acyl-CoAs -> CoA + Long-chain-cholesterol-esters  (system)
   Genes: EGV96019.1 or EGW13369.1

9. Cholesterol:NAD+ delta7-oxidoreductase (MNXR107000), EC 1.3.1.21
   cholesterol + NAD+ <-> 7-dehydrocholesterol + NADH + H+  (system)
   Genes: EGW01927.1

10. farnesyl-diphosphate:farnesyl-diphosphate farnesyltransferase;squalene synthase;presqualene diphosphate synthase (RXN_12263), EC 2.5.1.103
   2 (2E,6E)-farnesyl diphosphate -> presqualene diphosphate + diphosphate  (system)
   Genes: EGW10357.1
   Evidence: PMID 12426357, 16020541, 16269684

11. presqualene diphosphate:farnesyl-diphosphate farnesyltransferase (RXN66_281)
   presqualene diphosphate + NADH-P-OR-NOP + H+ -> NAD-P-OR-NOP + diphosphate + squalene  (system)
   Genes: EGW10357.1
   Evidence: PMID 3805037, 10677224

12. squalene,NADPH:oxygen oxidoreductase (2,3-epoxidizing);squalene epoxidase;squalene monooxygenase;squalene,hydrogen-donor:oxygen oxidoreductase (2,3-epoxidizing) (SQUALENE_MONOOXYGENASE_RXN), EC 1.14.14.17
   oxygen + Red-NADPH-Hemoprotein-Reductases + squalene -> (3S)-2,3-epoxy-2,3-dihydrosqualene + Ox-NADPH-Hemoprotein-Reductases + H2O  (system)
   Genes: EGV91378.1 or EGV91463.1 or EGV91499.1

13. lanosterol synthase;2,3-oxidosqualene-lanosterol cyclase (LANOSTEROL_SYNTHASE_RXN), EC 5.4.99.7
   (3S)-2,3-epoxy-2,3-dihydrosqualene -> lanosterol  (system)
   Genes: EGV98031.1

14. lanosterol 14a-demethylase;lanosterol 14alpha-demethylase (RXN3O_130), EC 1.14.14.154
   lanosterol + 3 oxygen + 3 Red-NADPH-Hemoprotein-Reductases -> 4,4-dimethyl-5-alpha-cholesta-8,14,24-trien-3-beta-ol + formate + 3 Ox-NADPH-Hemoprotein-Reductases + H+ + 4 H2O  (system)
   Genes: EGV95701.1

15. C-14 sterol reductase;4,4-dimethyl-5alpha-cholesta-8,24-dien-3beta-ol:NADP+ Delta14-oxidoreductase (RXN66_MNXM162891), EC 1.3.1.70
   4,4-dimethyl-5-alpha-cholesta-8,14,24-trien-3-beta-ol + NADPH + H+ -> 14-demethyllanosterol + NADP+  (system)
   Genes: EGV92500.1 or EGW12250.1

16. 4,4-dimethylzymosterol C4alpha-methyl monooxygenase;4,4-dimethylzymosterol C4-methyl monooxygenase (RXN_MNXM1104266), EC 1.14.18.9
   14-demethyllanosterol + 6 FERROCYTOCHROME-B5 + 3 oxygen + 5 H+ -> 4alpha-carboxy-4beta-methyl-5alpha-cholesta-8,24-dien-3beta-ol + 6 FERRICYTOCHROME-B5 + 4 H2O  (system)
   Genes: EGV92637.1

17. 4alpha-carboxy-4beta-methyl-5alpha-cholesta-8,24-dien-3beta-ol 3-dehydrogenase (decarboxylating);4alpha-carboxy-4beta-methyl-5alpha-cholesta-8,24-dien-3beta-ol:NAD(P)+ 3-oxidoreductase (decarboxylating) (RXN66_MNXM738783), EC 1.1.1.170
   4alpha-carboxy-4beta-methyl-5alpha-cholesta-8,24-dien-3beta-ol + NAD-P-OR-NOP -> CO2 + 3-dehydro-4-methylzymosterol + NADH-P-OR-NOP  (system)
   Genes: EGW03873.1 or EGW05091.1
   Evidence: PMID 12119386

18. 4alpha-methylzymosterol 3-dehydrogenase;3-keto-4-methylzymosterol reductase;3-dehydro-4-methylzymosterol 3-reductase (RXN66_314), EC 1.1.1.270
   3-dehydro-4-methylzymosterol + NADPH + H+ -> 4alpha-methyl-5alpha-cholesta-8,24-dien-3beta-ol + NADP+  (system)
   Genes: EGW06167.1
   Evidence: PMID 12119386

19. cycloartenol synthase (CYCLOARTENOL_SYNTHASE_RXN), EC 5.4.99.8
   (3S)-2,3-epoxy-2,3-dihydrosqualene -> cycloartenol  (system)
   Genes: EGV98031.1

20. Delta8Delta24-cholestadien-3beta-ol Delta7-Delta8-isomerase (RXN66_MNXM786), EC 5.3.3.5
   5alpha-cholesta-7,24-dien-3beta-ol <-> zymosterol  (system)
   Genes: EGW06114.1

21. Delta7-cholestenol Delta7-Delta8-isomerase (RXN66_MNXM735326), EC 5.3.3.5
   lathosterol <-> zymostenol  (system)
   Genes: EGW06114.1

22. obtusifoliol 14alpha-demethylase;obtusifoliol-14alpha-demethylase (1.14.13.70_RXN), EC 1.14.14.154
   obtusifoliol + 3 oxygen + 3 Red-NADPH-Hemoprotein-Reductases -> 4alpha-methyl-5alpha-ergosta-8,14,24(28)-trien-3beta-ol + formate + 3 Ox-NADPH-Hemoprotein-Reductases + H+ + 4 H2O  (system)
   Genes: EGV95701.1

23. 4alpha-methyl-5alpha-ergosta-8,14,24(28)-trien-3beta-ol reductase;4alpha-methyl-5alpha-ergosta-8,14,24(28)-dien-3beta-ol Delta14-sterol reductase (RXN_4144), EC 1.3.1.70
   4alpha-methyl-5alpha-ergosta-8,14,24(28)-trien-3beta-ol + NADPH + H+ -> 4alpha-methyl-5alpha-ergosta-8,24-dien-3beta-ol + NADP+  (system)
   Genes: EGW12250.1
   Evidence: PMID 15377227

24. avenasterol-desaturase (RXN_MNXM737034), EC 1.14.19.20
   avenasterol + 2 FERROCYTOCHROME-B5 + oxygen + 2 H+ -> 5-dehydroavenasterol + 2 FERRICYTOCHROME-B5 + 2 H2O  (system)
   Genes: EGW10638.1

25. 5-dehydroavenasterol Delta7 reductase (RXN_MNXM721), EC 1.3.1.21
   5-dehydroavenasterol + NADPH + H+ -> isofucosterol + NADP+  (system)
   Genes: EGW01927.1

26. cholesterol ester acylhydrolase (MNXR147321), EC 3.1.1.13
   Cholesterol ester + H2O -> Fatty acid + cholesterol  (system)

27. episterol,ferrocytochrome b5:oxygen oxidoreductase 5,6-dehydrogenating (MNXR111126), EC 1.14.19.20
   2 Ferrocytochrome b5 + episterol + oxygen + 2 H+ <-> 2 Ferricytochrome b5 + ergosta-5,7,24(28)-trien-3beta-ol + 2 H2O  (system)
   Genes: EGW10638.1

28. R07492 (MNXR111120), EC 1.3.1.21
   ergosta-5,7,24(28)-trien-3beta-ol <-> 24-methylenecholesterol  (system)
   Genes: EGW01927.1